Path2Models BMID000000142480: Glyoxylate and dicarboxylate metabolism
Organism: Ruminococcus bromii L2-63
8 reactions and 7 genes.
The model assigns no subsystems; reactions are grouped by the KEGG pathway of their KEGG reaction, so a group may be only a fragment of its pathway. Arrows are two-way because the pipeline did not curate directions.

1. isocitrate hydro-lyase (cis-aconitate-forming) (MNXR30609_i), EC 4.2.1.3
   H2O + cis-aconitate(3-) <-> isocitrate(3-)  (intracellular)
   Genes: RBR_13590

2. citrate hydro-lyase (cis-aconitate-forming) (MNXR443_i), EC 4.2.1.3, 4.2.1.4
   H2O + cis-aconitate(3-) <-> citrate  (intracellular)
   Genes: RBR_13590

3. acetyl-CoA:oxaloacetate C-acetyltransferase (thioester-hydrolysing) (MNXR1298_i), EC 2.3.3.1, 2.3.3.3, 4.1.3.7
   H2O + acetyl-CoA(4-) + oxaloacetate <-> H(+) + CoA + citrate  (intracellular)
   Genes: RBR_04920

4. L-Glutamate:ammonia ligase (ADP-forming) (MNXR32767_i), EC 6.3.1.2
   H(+) + L-glutamine zwitterion + ADP + phosphate <-> NH4(+) + ATP + L-glutamate  (intracellular)
   Genes: RBR_01310

5. N-Formyl-L-kynurenine amidohydrolase (MNXR2258_i), EC 3.5.1.9
   H(+) + L-kynurenine zwitterion + formate <-> N-formyl-L-kynurenine zwitterion + H2O  (intracellular)
   Genes: RBR_01420

6. 2-Phosphoglycolate phosphohydrolase (MNXR4193_i), EC 3.1.3.18
   H2O + 2-phosphonatoglycolate(3-) <-> glycolate + phosphate  (intracellular)
   Genes: RBR_01430 or RBR_21450

7. 5,10-Methylenetetrahydrofolate:glycine hydroxymethyltransferase (MNXR2619_i), EC 2.1.2.1
   (6R)-5,10-methylenetetrahydrofolate + H2O + glycine <-> L-serine + (6S)-5,6,7,8-tetrahydrofolate  (intracellular)
   Genes: RBR_07650

8. L-Serine:glyoxylate aminotransferase (MNXR5465_i), EC 2.6.1.45
   L-serine + glyoxylate <-> glycine + 3-hydroxypyruvate  (intracellular)
   Genes: RBR_07650